(5Z)-dodecenoate biosynthesis I in an organism or community that the file does not name
Subsystem of Generated from BioCyc Pathway/Genome Database (eriwitt/HelpColForPTools), a genome-scale metabolic model of an organism or community that the file does not name. It holds 5 reactions and 6 genes.

1. 5.3.3.14-RXN
   a (2E)-dec-2-enoyl-[acp] <-> a (3Z)-dec-3-enoyl-[acp]  (CCO-CYTOSOL)
   Genes: Swol_1847

2. RXN0-2141, EC 2.3.1.41, 2.3.1.179
   a (3Z)-dec-3-enoyl-[acp] + a malonyl-[acp] + H+ -> a (5Z)-3-oxododec-5-enoyl-[acp] + a soluble [acyl-carrier protein] + CO2  (CCO-CYTOSOL)
   Genes: (Swol_1848) or (Swol_1853)

3. RXN0-2142, EC 1.1.1.100
   a (5Z)-3-oxododec-5-enoyl-[acp] + NADPH + H+ -> a (3R,5Z)-3-hydroxydodec-5-enoyl-[acp] + NADP+  (CCO-CYTOSOL)
   Genes: (Swol_1850) or (Swol_1910)

4. RXN0-2144, EC 4.2.1.59
   a (3R,5Z)-3-hydroxydodec-5-enoyl-[acp] -> H2O + a (3E,5Z)-dodeca-3,5-dienoyl-[acp]  (CCO-CYTOSOL)
   Genes: Swol_1847

5. RXN0-2145, EC 1.3.1.9
   a (3E,5Z)-dodeca-3,5-dienoyl-[acp] + NADH + H+ -> NAD+ + a (5Z)-dodec-5-enoyl-[acp]  (CCO-CYTOSOL)
   Genes: Swol_1852

Genes: Swol_1847, Swol_1848, Swol_1853, Swol_1850, Swol_1910, Swol_1852